Isoquinoline alkaloid biosynthesis in Thermus oshimai JL-2
Subsystem of Path2Models BMID000000142676, a genome-scale metabolic model of Thermus oshimai JL-2. It holds 2 reactions and 3 genes.
The model assigns no subsystems; reactions are grouped by the KEGG pathway of their KEGG reaction, so a group may be only a fragment of its pathway. Arrows are two-way because the pipeline did not curate directions.

reaction | equation | compartment | EC | gene rule | PMID
L-tyrosine:2-oxoglutarate aminotransferase | 2-oxoglutarate + L-tyrosine zwitterion ⇌ 3-(4-hydroxyphenyl)pyruvate + L-glutamate | intracellular | 2.6.1.1, 2.6.1.5, 2.6.1.57, 2.6.1.9 | aspC [Theos_0196] or THEOS_RS03605 [Theos_0729] or THEOS_RS11550 [Theos_2329] | -
L-Tyrosine:oxygen oxidoreductase (deaminating) | H(+) + H2O + dioxygen + L-tyrosine zwitterion ⇌ H(+) + NH4(+) + 3-(4-hydroxyphenyl)pyruvate + hydrogen peroxide | intracellular | 1.4.3.2 | aspC [Theos_0196] or THEOS_RS03605 [Theos_0729] or THEOS_RS11550 [Theos_2329] | -

Genes: aspC, THEOS_RS03605, THEOS_RS11550